645463.3.PATRIC.KEGGprot.bhi (csbl/cdifficile_diet_interactions): Biosynthesis of unsaturated fatty acids
Organism: an organism or community that the file does not name
11 reactions and 5 genes.
The model file names no subsystems; reactions are grouped by the subsystem or pathway that their identifiers have in BiGG, VMH, KEGG or MetaCyc, so a group may be only a fragment of its pathway.
The model names genes by KEGG entries, such as cdc:CD196_2416. These are probably homologs, not this organism's own genes.

reaction | equation | compartment | EC | gene rule | PMID
rxn07573 | 3-Oxostearoyl-CoA + NADPH + H+ ⇌ 3-Hydroxystearoyl-CoA + NADP | cytosol | 1.1.1.- | cdc:CD196_2416 or dwd:DSCW_59070 or cdc:CD196_1042 or bhy:BHWA1_00910 | -
rxn11714 | (5Z,8Z,11Z,14Z,17Z)-Icosapentaenoyl-CoA + H2O → Eicosapentaenoic acid + CoA + H+ | cytosol | 3.1.2.2 | rst:ATY39_10555 | -
rxn11717 | 8,11,14-Icosatrienoyl-CoA + H2O → 8,11,14-Icosatrienoate + CoA + H+ | cytosol | 3.1.2.2 | rst:ATY39_10555 | -
Arachidoyl-Coa Hydrolase | Icosanoyl-CoA + H2O → Arachidic acid + CoA + H+ | cytosol | 3.1.2.2 | rst:ATY39_10555 | -
Oleoyl-CoA hydrolase | Oleoyl-CoA + H2O → Oleate + CoA + H+ | cytosol | 3.1.2.-, 3.1.2.2 | rst:ATY39_10555 | -
rxn11713 | alpha-Linolenoyl-CoA + H2O → Linolenate + CoA + H+ | cytosol | 3.1.2.2 | rst:ATY39_10555 | -
Stearoyl-CoA hydrolase | strcoa + H2O → ocdca + CoA + H+ | cytosol | 3.1.2.2 | rst:ATY39_10555 | -
rxn11715 | (4Z,7Z,10Z,13Z,16Z,19Z)-Docosahexaenoyl-CoA + H2O → Docosahexaenoic acid + CoA + H+ | cytosol | 3.1.2.2 | rst:ATY39_10555 | -
LINOLEOYL-RXN | Linoleoyl-CoA + H2O → Linoleate + CoA + H+ | cytosol | 3.1.2.-, 3.1.2.2 | rst:ATY39_10555 | -
rxn11716 | gamma-Linolenoyl-CoA + H2O → Gamolenic acid + CoA + H+ | cytosol | 3.1.2.2 | rst:ATY39_10555 | -
R08183 | Arachidonyl-CoA + H2O → Arachidonate + CoA + H+ | cytosol | 3.1.2.2 | rst:ATY39_10555 | -